One subsystem of HepG2_ecModel_batch_MEM (SysBioChalmers/EnzymeConstrained_humanModels), a genome-scale metabolic model of an organism or community that the file does not name: 4 reactions.
The model file names no subsystems; reactions are grouped by the subsystem or pathway that their identifiers have in BiGG, VMH, KEGG or MetaCyc, so a group may be only a fragment of its pathway.

reaction | equation | compartment | EC | gene rule | PMID
HMR_6906 | 3-methoxy-4-hydroxy-5-all-trans-decaprenylbenzoate => 2-methoxy-6-(all-trans-decaprenyl)phenol + CO2 | mitochondria | 4.1.1.- | - | -
HMR_7165 | cysteine => L-cysteine + H2O | cytosol | - | - | -
HMR_7167 | H2O + S-farnesyl-protein => S-farnesyl-L-cysteine | cytosol | 3.4.22.- | - | -
HMR_7169 | S-farnesyl-L-cysteine-methyl ester + H2O => farnesylcysteine | cytosol | - | - | -

Subsystem: Terpenoid backbone biosynthesis